One subsystem of Oxford Tomato Core Model (nadinetoepfer/mmon-gcm), a genome-scale metabolic model of an organism or community that the file does not name: 5 reactions.

reaction | equation | compartment | EC | gene rule | PMID
2-ISOPROPYLMALATESYN-RXN:NIL | ACETYL-COA + 2-KETO-ISOVALERATE + H2O → 3-CARBOXY-3-HYDROXY-ISOCAPROATE + H+ + CO-A | plastid | 2.3.3.13 | - | -
3-ISOPROPYLMALISOM-RXN:NIL | 3-CARBOXY-3-HYDROXY-ISOCAPROATE → H2O + CPD-9451 | plastid | 4.2.1.33 | - | -
RXN-8991:NIL | H2O + CPD-9451 → 2-D-THREO-HYDROXY-3-CARBOXY-ISOCAPROATE | plastid | 4.2.1.33 | - | -
3-ISOPROPYLMALDEHYDROG-RXN:3-isopropylmalate dehydrogenase | NAD + 2-D-THREO-HYDROXY-3-CARBOXY-ISOCAPROATE → NADH + H+ + CPD-7100 | plastid | 1.1.1.85 | - | -
RXN-7800:NIL | CPD-7100 + H+ → 2K-4CH3-PENTANOATE + CARBON-DIOXIDE | plastid | - | - | -

Subsystem: leucine biosynthesis